Pyrimidine metabolism in an organism or community that the file does not name
Subsystem of fuc101 (y1zh2/the-GEM-of-Kosakonia), a genome-scale metabolic model of an organism or community that the file does not name. It holds 5 reactions and 3 genes.
The model file names no subsystems; reactions are grouped by the subsystem or pathway that their identifiers have in BiGG, VMH, KEGG or MetaCyc, so a group may be only a fragment of its pathway.

- CTP + H2O + H+ → Ammonium + UTP in the cytosol. DCTP deaminase (EC 3.5.4.13), no gene assigned.
- H2O + UTP → H+ + Phosphate + UDP in the cytosol. Nucleoside-triphosphatase (UTP) (EC 3.1.3.2, 3.6.1.15, 3.6.1.39, 3.6.1.5), encoded by orf00063.
- 5,6-dihydrouracil + H2O → N-Carbamoyl-beta-alanine + H+ in the cytosol. Dihydropyrimidinase (EC 3.5.2.2), encoded by orf02728.
- N-Carbamoyl-beta-alanine + H2O + 2 H+ → Beta-Alanine + CO2 + Ammonium in the cytosol. Beta-ureidopropionase (EC 3.5.1.6), encoded by orf03101.
- DUMP + H+ + 5,10-Methylenetetrahydrofolate + Nicotinamide adenine dinucleotide phosphate - reduced → DTMP + Nicotinamide adenine dinucleotide phosphate + 5,6,7,8-Tetrahydrofolate in the cytosol. Thymidylate synthase (FAD dependent) (EC 2.1.1.148), no gene assigned.